Aminoacyl-tRNA Biosynthesi in Ralstonia pseudosolanacearum GMI1000
Subsystem of Draft network from reut st, a genome-scale metabolic model of Ralstonia pseudosolanacearum GMI1000. It holds 13 reactions and 14 genes.
The model file names no subsystems; reactions are grouped by the subsystem or pathway that their identifiers have in BiGG, VMH, KEGG or MetaCyc, so a group may be only a fragment of its pathway.

reaction | equation | compartment | EC | gene rule | PMID
Glutaminyl-tRNA synthetase | ATP + tRNA Gln + L_Glutamine => Diphosphate + Glutaminyl_tRNA + AMP + H | cytosol | 6.1.1.18 | RSc0791 | -
Arginyl-tRNA synthetase | ATP + L_Arginine + tRNA Arg => L Arginyl tRNA Arg + AMP + Diphosphate + H | cytosol | 6.1.1.19 | RSc0287 | -
Leucyl-tRNA synthetase | ATP + L_Leucine + tRNA Leu => AMP + H + L Leucyl tRNA Leu + Diphosphate | cytosol | 6.1.1.4 | RSc2744 | -
Alanyl-tRNA synthetase | tRNA Ala + ATP + L_Alanine => Diphosphate + L Alanyl tRNA + H + AMP | cytosol | 6.1.1.7 | RSc0797 | -
Phenylalanyl-tRNA synthetase | L_Phenylalanine + tRNA Phe + ATP => L Phenylalanyl tRNA Phe + Diphosphate + H + AMP | cytosol | 6.1.1.20 | RSc1581 and RSc1582 | -
Lysyl-tRNA synthetase | ATP + L_Lysine + tRNA Lys => H + L Lysine tRNA Lys + Diphosphate + AMP | cytosol | 6.1.1.6 | RSc1028 | -
Tryptophanyl-tRNA synthetase | ATP + tRNA Trp + L_Tryptophan => Diphosphate + AMP + H + L Tryptophanyl tRNA Trp | cytosol | 6.1.1.2 | no_ortholog | -
Cysteinyl-tRNA synthetase | L_Cysteine + ATP + tRNA Cys => L Cysteinyl tRNA Cys + Diphosphate + AMP + H | cytosol | 6.1.1.16 | RSc1167 | -
Valyl-tRNA synthetase | L_Valine + ATP + tRNA Val => L Valyl tRNA Val + AMP + Diphosphate + H | cytosol | 6.1.1.9 | RSc2236 | -
Threonyl-tRNA synthetase | ATP + tRNA Thr + L_Threonine => AMP + L Threonyl tRNA Thr + 2 H + Diphosphate | cytosol | 6.1.1.3 | RSc1577 | -
Isoleucyl-tRNA synthetase | L_Isoleucine + ATP + tRNA Ile => Diphosphate + L Isoleucyl tRNA Ile + AMP + H | cytosol | 6.1.1.5 | RSc2458 | -
Histidyl-tRNA synthetase | L_Histidine + ATP + tRNA His => H + AMP + L Histidyl tRNA His + Diphosphate | cytosol | 6.1.1.21 | RSc1216 | -
Prolyl-tRNA synthetase | L_Proline + ATP + tRNA Pro => AMP + H + L Prolyl tRNA Pro + Diphosphate | cytosol | 6.1.1.15 | RSc2816 | -